# Metabolic pathways - Stenella coeruleoalba (striped dolphin) (part 3 of 7)
KEGG pathway scoo01100
Organism: Stenella coeruleoalba (striped dolphin)
Projected from a reference pathway through KEGG orthologs, so not all of it need apply to this organism.
Only part of this genome's gene assignments is listed here.

## Glycine cleavage system (module M00621, partly present)
(3) Dihydrolipoylprotein <=> Lipoylprotein. Dihydrolipoylprotein + NAD+ <=> Lipoylprotein + NADH + H+ (R03815, EC 1.8.1.4). Catalysed by dihydrolipoyl dehydrogenase: ACYUVP_013346, DLD.
(4) From the substrate of step 2: Glycine + Tetrahydrofolate <=> Ammonia + 5,10-Methylenetetrahydrofolate. Glycine + Tetrahydrofolate + NAD+ <=> 5,10-Methylenetetrahydrofolate + Ammonia + CO2 + NADH + H+ (R01221, EC 1.4.1.27). Catalysed by dihydrolipoyl dehydrogenase: ACYUVP_013346, DLD; glycine cleavage system T protein (aminomethyltransferase): AMT.

## N-glycan precursor trimming (module M00073, partly present)
(1) (Glc)3 (GlcNAc)2 (Man)9 (Asn)1 <=> (Glc)2 (GlcNAc)2 (Man)9 (Asn)1. H2O + G00009 <=> beta-D-Glucose + G00171 (R05979, EC 3.2.1.106). Catalysed by mannosyl-oligosaccharide glucosidase: MOGS (307196107).
(2) (Glc)2 (GlcNAc)2 (Man)9 (Asn)1 <=> (Glc)1 (GlcNAc)2 (Man)9 (Asn)1. H2O + G00171 <=> D-Glucose + G00010 (R05980, EC 3.2.1.207). Catalysed by mannosyl-oligosaccharide alpha-1,3-glucosidase: GANAB (307190352).
(3) (Glc)1 (GlcNAc)2 (Man)9 (Asn)1 <=> (GlcNAc)2 (Man)9 (Asn)1. H2O + G00010 <=> D-Glucose + G00011 (R05981, EC 3.2.1.207). Catalysed by mannosyl-oligosaccharide alpha-1,3-glucosidase: GANAB.
(4) (GlcNAc)2 (Man)9 (Asn)1 <=> (GlcNAc)2 (Man)8 (Asn)1. Reaction R06722.
(5) (GlcNAc)2 (Man)8 (Asn)1 <=> (GlcNAc)2 (Man)5 (Asn)1. Reaction R12479.

## Triacylglycerol biosynthesis (module M00089, partly present)
(1) sn-Glycerol 3-phosphate <=> 1-Acyl-sn-glycerol 3-phosphate. Reaction R00851.
(2) 1-Acyl-sn-glycerol 3-phosphate <=> Phosphatidate. Phosphatidate + CoA <=> 1-Acyl-sn-glycerol 3-phosphate + Acyl-CoA (R02241, EC 2.3.1.51). Catalysed by lysophosphatidic acid acyltransferase / lysophosphatidylinositol acyltransferase: AGPAT3 (307187321); lysophosphatidiate acyltransferase: AGPAT5 (307179744).
(3) Phosphatidate <=> 1,2-Diacyl-sn-glycerol. Phosphatidate + H2O <=> 1,2-Diacyl-sn-glycerol + Orthophosphate (R02239, EC 3.1.3.4). Catalysed by phospholipid phosphatase: PLPP2 (307184186), PLPP1 (307184681), PLPP3 (307188083); phosphatidate phosphatase LPIN: LPIN1 (307196502), LPIN2 (307196905), LPIN3 (307199029).
(4) 1,2-Diacyl-sn-glycerol <=> Triacylglycerol. Triacylglycerol + CoA <=> 1,2-Diacyl-sn-glycerol + Acyl-CoA (R02251, EC 2.3.1.20). Catalysed by diacylglycerol O-acyltransferase 2: DGAT2 (307190806).

## Pentose phosphate pathway, oxidative phase, glucose-6P => ribulose-5P (module M00006, partly present)
(1) beta-D-Glucose 6-phosphate <=> D-Glucono-1,5-lactone 6-phosphate. Reaction R02736 or R10907.
(2) D-Glucono-1,5-lactone 6-phosphate <=> 6-Phospho-D-gluconate. Reaction R02035.
(3) 6-Phospho-D-gluconate <=> D-Ribulose 5-phosphate. 6-Phospho-D-gluconate + NADP+ <=> D-Ribulose 5-phosphate + CO2 + NADPH + H+ (R01528, EC 1.1.1.44). Catalysed by 6-phosphogluconate dehydrogenase: PGD (307192415). Alternatively: 6-Phospho-D-gluconate + NAD+ <=> D-Ribulose 5-phosphate + CO2 + NADH + H+ (R10221, EC 1.1.1.343). Catalysed by 6-phosphogluconate dehydrogenase: PGD.

## Glutathione biosynthesis, glutamate => glutathione (module M00118, partly present)
(1) L-Glutamate <=> gamma-L-Glutamyl-L-cysteine. ATP + L-Glutamate + L-Cysteine <=> ADP + Orthophosphate + gamma-L-Glutamyl-L-cysteine (R00894, EC 6.3.2.2). Catalysed by glutamate---cysteine ligase catalytic subunit: GCLC (307193345).
(2) gamma-L-Glutamyl-L-cysteine <=> Glutathione. ATP + gamma-L-Glutamyl-L-cysteine + Glycine <=> ADP + Orthophosphate + Glutathione (R00497, EC 6.3.2.3). Catalysed by glutathione synthase: GSS (307199032).

## Proline biosynthesis, glutamate => proline (module M00015, partly present)
(1) L-Glutamate <=> L-Glutamyl 5-phosphate. ATP + L-Glutamate <=> ADP + L-Glutamyl 5-phosphate (R00239, EC 2.7.2.11). Catalysed by delta-1-pyrroline-5-carboxylate synthetase: ALDH18A1 (307175429).
(2) L-Glutamyl 5-phosphate <=> L-Glutamate 5-semialdehyde. L-Glutamate 5-semialdehyde + Orthophosphate + NADP+ <=> L-Glutamyl 5-phosphate + NADPH + H+ (R03313, EC 1.2.1.41). Catalysed by delta-1-pyrroline-5-carboxylate synthetase: ALDH18A1.
(3) L-Glutamate 5-semialdehyde <=> (S)-1-Pyrroline-5-carboxylate. L-Glutamate 5-semialdehyde <=> (S)-1-Pyrroline-5-carboxylate + H2O (R03314). Non-enzymatic.
(4) (S)-1-Pyrroline-5-carboxylate <=> L-Proline. Reaction R01251.

## Propanoyl-CoA metabolism, propanoyl-CoA => succinyl-CoA (module M00741, partly present)
(1) Propanoyl-CoA <=> (S)-Methylmalonyl-CoA. ATP + Propanoyl-CoA + HCO3- <=> ADP + Orthophosphate + (S)-Methylmalonyl-CoA (R01859, EC 6.4.1.3). Catalysed by propionyl-CoA carboxylase alpha subunit: PCCA (307176931); propionyl-CoA carboxylase beta subunit: PCCB (307186732).
(2) (S)-Methylmalonyl-CoA <=> (R)-Methylmalonyl-CoA. Reaction R02765.
(3) (R)-Methylmalonyl-CoA <=> Succinyl-CoA (R00833, EC 5.4.99.2). Catalysed by methylmalonyl-CoA mutase: MMUT (307193562).

## Galactose degradation, Leloir pathway, galactose => alpha-D-glucose-1P (module M00632, partly present)
(1) D-Galactose <=> alpha-D-Galactose (R10619, EC 5.1.3.3). Catalysed by aldose 1-epimerase: GALM (307195884).
(2) alpha-D-Galactose <=> alpha-D-Galactose 1-phosphate. Reaction R01092.
(3) alpha-D-Galactose 1-phosphate + UDP-glucose <=> UDP-alpha-D-galactose + D-Glucose 1-phosphate. Reaction R00955.
(4) UDP-alpha-D-galactose <=> UDP-glucose. UDP-glucose <=> UDP-alpha-D-galactose (R00291, EC 5.1.3.2). Catalysed by UDP-glucose 4-epimerase: GALE (307186825).

## Sulfoglycolipids biosynthesis, ceramide/1-alkyl-2-acylglycerol => sulfatide/seminolipid (module M00067, partly present)
(1) N-Acylsphingosine <=> Galactosylceramide. Reaction R01500.
(2) Galactosylceramide <=> Sulfatide. 3'-Phosphoadenylyl sulfate + Galactosylceramide <=> Adenosine 3',5'-bisphosphate + Sulfatide (R04017, EC 2.8.2.11). Catalysed by galactosylceramide sulfotransferase: GAL3ST1 (307197102).
(3) New starting compound: 1-Alkyl-2-acylglycerol <=> Galactosyl-1-alkyl-2-acylglycerol. Reaction R10804.
(4) Galactosyl-1-alkyl-2-acylglycerol <=> Seminolipid. 3'-Phosphoadenylyl sulfate + Galactosyl-1-alkyl-2-acylglycerol <=> Adenosine 3',5'-bisphosphate + Seminolipid (R10805, EC 2.8.2.11). Catalysed by galactosylceramide sulfotransferase: GAL3ST1.

## Glycogen degradation, glycogen => glucose-6P (module M00855, partly present)
(1) Starch <=> D-Glucose 1-phosphate. Starch + Orthophosphate <=> Amylose + D-Glucose 1-phosphate (R02111, EC 2.4.1.1). Catalysed by glycogen debranching enzyme: AGL (307190155).
(2) D-Glucose 1-phosphate <=> D-Glucose 6-phosphate (R08639, EC 5.4.2.2). Catalysed by phosphoglucomutase: PGM1.

## Guanine ribonucleotide degradation, GMP => Urate (module M00959, partly present)
(1) GMP <=> Guanosine. GMP + H2O <=> Guanosine + Orthophosphate (R01227, EC 3.1.3.5). Catalysed by 5'-nucleotidase: NT5C2 (307175581), NT5M (307177515), NT5C (307178223), NT5C1A (307190927), NT5C1B (307196595).
(2) Guanosine <=> Guanine. Reaction R02147.
(3) Guanine <=> Xanthine. Guanine + H2O <=> Xanthine + Ammonia (R01676, EC 3.5.4.3). Catalysed by guanine deaminase: GDA (307188600).
(4) Xanthine <=> Urate. Reaction R02103 or R02107.

## Further reactions
* Cholesterol <=> 7alpha-Hydroxycholesterol. Cholesterol + Oxygen + [Reduced NADPH---hemoprotein reductase] <=> 7alpha-Hydroxycholesterol + [Oxidized NADPH---hemoprotein reductase] + H2O (R01463, EC 1.14.14.23). Catalysed by cholesterol 7alpha-monooxygenase: CYP7A1 (307175952).
* 7alpha-Hydroxycholest-4-en-3-one <=> 4-Cholesten-7alpha,12alpha-diol-3-one. 7alpha-Hydroxycholest-4-en-3-one + [Reduced NADPH---hemoprotein reductase] + Oxygen <=> 4-Cholesten-7alpha,12alpha-diol-3-one + [Oxidized NADPH---hemoprotein reductase] + H2O (R04826, EC 1.14.14.139). Catalysed by sterol 12-alpha-hydroxylase: CYP8B1 (307193230).
* (25R)-3alpha,7alpha,12alpha-Trihydroxy-5beta-cholestan-26-oyl-CoA <=> (25S)-3alpha,7alpha,12alpha-Trihydroxy-5beta-cholestan-26-oyl-CoA (R08734, EC 5.1.99.4). Catalysed by alpha-methylacyl-CoA racemase: AMACR (307183804).
* (25R)-3alpha,7alpha-Dihydroxy-5beta-cholestanoyl-CoA <=> (25S)-3alpha,7alpha-Dihydroxy-5beta-cholestanoyl-CoA (R08739, EC 5.1.99.4). Catalysed by alpha-methylacyl-CoA racemase: AMACR.
* 4alpha-Methylfecosterol <=> 24-Methylenelophenol (R07484, EC 5.3.3.5). Catalysed by cholestenol Delta-isomerase: EBP (307180087).
* Isofucosterol <=> beta-Sitosterol. Isofucosterol + NADPH + H+ <=> beta-Sitosterol + NADP+ (R07488, EC 1.3.1.-). Catalysed by Delta24-sterol reductase: DHCR24 (307183307).
* 24-Methylenecholesterol <=> Campesterol. 24-Methylenecholesterol + NADPH + H+ <=> Campesterol + NADP+ (R07493, EC 1.3.1.-). Catalysed by Delta24-sterol reductase: DHCR24.
* (3S)-Citramalyl-CoA <=> Acetyl-CoA + Pyruvate (R00237, EC 4.1.3.25). Catalysed by (S)-citramalyl-CoA lyase: CLYBL (307176553).
* Squalene <=> (S)-2,3-Epoxysqualene. Squalene + Oxygen + [Reduced NADPH---hemoprotein reductase] <=> (S)-2,3-Epoxysqualene + [Oxidized NADPH---hemoprotein reductase] + H2O (R02874, EC 1.14.14.17). Catalysed by squalene monooxygenase: SQLE (307176306).
* 4,4-Dimethyl-5alpha-cholesta-8,14,24-trien-3beta-ol <=> 14-Demethyllanosterol. 14-Demethyllanosterol + NADP+ <=> 4,4-Dimethyl-5alpha-cholesta-8,14,24-trien-3beta-ol + NADPH + H+ (R05639, EC 1.3.1.70). Catalysed by Delta14-sterol reductase (lamin-B receptor): LBR (307186617).
* 14-Demethyllanosterol <=> 4alpha-Methylzymosterol-4-carboxylate. 14-Demethyllanosterol + 6 Ferrocytochrome b5 + 3 Oxygen + 6 H+ <=> 4alpha-Methylzymosterol-4-carboxylate + 6 Ferricytochrome b5 + 4 H2O (R07509, EC 1.14.18.9). Catalysed by methylsterol monooxygenase: MSMO1 (307185827).
* 4alpha-Methylzymosterol <=> 4alpha-Carboxy-5alpha-cholesta-8,24-dien-3beta-ol. 4alpha-Methylzymosterol + 6 Ferrocytochrome b5 + 3 Oxygen + 6 H+ <=> 4alpha-Carboxy-5alpha-cholesta-8,24-dien-3beta-ol + 6 Ferricytochrome b5 + 4 H2O (R12403, EC 1.14.18.9). Catalysed by methylsterol monooxygenase: MSMO1.
* Zymosterol <=> 5alpha-Cholest-8-en-3beta-ol. Zymosterol + NADPH + H+ <=> 5alpha-Cholest-8-en-3beta-ol + NADP+ (R07498, EC 1.3.1.72). Catalysed by Delta24-sterol reductase: DHCR24.
* 5alpha-Cholest-8-en-3beta-ol <=> Lathosterol. Lathosterol <=> 5alpha-Cholest-8-en-3beta-ol (R03353, EC 5.3.3.5). Catalysed by cholestenol Delta-isomerase: EBP.
* OPC8-CoA <=> trans-2-Enoyl-OPC8-CoA. OPC8-CoA + FAD <=> trans-2-Enoyl-OPC8-CoA + FADH2 (R07888, EC 1.3.3.6). Catalysed by acyl-CoA oxidase: ACOX1, ACOX3.
* OPC6-CoA <=> trans-2-Enoyl-OPC6-CoA. OPC6-CoA + FAD <=> trans-2-Enoyl-OPC6-CoA + FADH2 (R07892, EC 1.3.3.6). Catalysed by acyl-CoA oxidase: ACOX1, ACOX3.
* OPC4-CoA <=> trans-2-Enoyl-OPC4-CoA. OPC4-CoA + FAD <=> trans-2-Enoyl-OPC4-CoA + FADH2 (R07896, EC 1.3.3.6). Catalysed by acyl-CoA oxidase: ACOX1, ACOX3.
* Pyruvate <=> Oxaloacetate. ATP + Pyruvate + HCO3- <=> ADP + Orthophosphate + Oxaloacetate (R00344, EC 6.4.1.1). Catalysed by pyruvate carboxylase: PC (307189980).
* Citrate <=> Acetyl-CoA. ATP + Citrate + CoA <=> ADP + Orthophosphate + Acetyl-CoA + Oxaloacetate (R00352, EC 2.3.3.8). Catalysed by ATP citrate (pro-S)-lyase: ACLY (307177257).
* 2-Oxoglutarate <=> L-Glutamate. L-Glutamate + NADP+ + H2O <=> 2-Oxoglutarate + Ammonia + NADPH + H+ (R00248, EC 1.4.1.3). Catalysed by glutamate dehydrogenase (NAD(P)+): GLUD1 (307175352), ACYUVP_015725 (307190452).
* D-Erythrose 4-phosphate + Glycerone phosphate <=> Sedoheptulose 1,7-bisphosphate. Sedoheptulose 1,7-bisphosphate <=> Glycerone phosphate + D-Erythrose 4-phosphate (R01829, EC 4.1.2.13). Catalysed by fructose-bisphosphate aldolase, class I: ALDOC, ALDOB, ALDOA.
* D-Ribose 5-phosphate <=> D-Ribulose 5-phosphate (R01056, EC 5.3.1.6). Catalysed by ribose 5-phosphate isomerase A: RPIA (307195947).
* Dihydrofolate <=> Tetrahydrofolate. Tetrahydrofolate + NAD+ <=> Dihydrofolate + NADH + H+ (R00936, EC 1.5.1.3). Catalysed by dihydrofolate reductase: DHFR (307183475), ACYUVP_016038 (307190765), ACYUVP_016713 (307191440), ACYUVP_023474 (307198201).
* Dihydrofolate <=> Tetrahydrofolate. Tetrahydrofolate + NADP+ <=> Dihydrofolate + NADPH + H+ (R00939, EC 1.5.1.3). Catalysed by dihydrofolate reductase: DHFR, ACYUVP_016038, ACYUVP_016713, ACYUVP_023474.
* S-Methyl-5-thio-D-ribose 1-phosphate <=> S-Methyl-5-thio-D-ribulose 1-phosphate (R04420, EC 5.3.1.23). Catalysed by methylthioribose-1-phosphate isomerase: MRI1 (307184177).
* 1,2-Dihydroxy-5-(methylthio)pent-1-en-3-one <=> 4-Methylthio-2-oxobutanoic acid. 1,2-Dihydroxy-5-(methylthio)pent-1-en-3-one + Oxygen <=> 4-Methylthio-2-oxobutanoic acid + Formate (R07364, EC 1.13.11.54). Catalysed by 1,2-dihydroxy-3-keto-5-methylthiopentene dioxygenase: ADI1 (307196336).
* 4-Methylthio-2-oxobutanoic acid <=> L-Methionine. 4-Methylthio-2-oxobutanoic acid + L-Glutamate <=> L-Methionine + 2-Oxoglutarate (R07396, EC 2.6.1.5). Catalysed by tyrosine aminotransferase: TAT.
* (S)-3-Hydroxy-3-methylglutaryl-CoA <=> (R)-Mevalonate. (R)-Mevalonate + CoA + 2 NADP+ <=> (S)-3-Hydroxy-3-methylglutaryl-CoA + 2 NADPH + 2 H+ (R02082, EC 1.1.1.34). Catalysed by hydroxymethylglutaryl-CoA reductase (NADPH): HMGCR (307183164).
* (R)-Mevalonate <=> (R)-5-Phosphomevalonate. ATP + (R)-Mevalonate <=> ADP + (R)-5-Phosphomevalonate (R02245, EC 2.7.1.36). Catalysed by mevalonate kinase: MVK (307197004).
* L-2-Aminoadipate <=> 2-Oxoadipate. L-2-Aminoadipate + 2-Oxoglutarate <=> 2-Oxoadipate + L-Glutamate (R01939, EC 2.6.1.39). Catalysed by kynurenine/2-aminoadipate aminotransferase: ACYUVP_014359 (307189086), ACYUVP_014361 (307189088).
* L-Serine <=> Hydroxypyruvate. L-Serine + Glyoxylate <=> Hydroxypyruvate + Glycine (R00588, EC 2.6.1.45). Catalysed by alanine-glyoxylate transaminase / serine-glyoxylate transaminase / serine-pyruvate transaminase: AGXT (307187560).
* Hydroxypyruvate <=> D-Glycerate. D-Glycerate + NAD+ <=> Hydroxypyruvate + NADH + H+ (R01388, EC 1.1.1.81). Catalysed by glyoxylate/hydroxypyruvate reductase: GRHPR (307189675).
* D-Glycerate <=> 2-Phospho-D-glycerate. D-Glycerate + ATP <=> 2-Phospho-D-glycerate + ADP (R08572, EC 2.7.1.165). Catalysed by glycerate 2-kinase: GLYCTK (307193234).
* L-Glutamate <=> L-Glutamyl-tRNA(Glu). tRNA(Glu) + L-Glutamate + ATP <=> L-Glutamyl-tRNA(Glu) + Diphosphate + AMP (R05578, EC 6.1.1.17). Catalysed by glutamyl-tRNA synthetase: EARS2 (307197865); bifunctional glutamyl/prolyl-tRNA synthetase: EPRS1 (307182579).
* Glyoxylate + L-Glutamate <=> 2-Oxoglutarate + Glycine. Glycine + 2-Oxoglutarate <=> Glyoxylate + L-Glutamate (R00372, EC 2.6.1.44). Catalysed by alanine-glyoxylate transaminase / (R)-3-amino-2-methylpropionate-pyruvate transaminase: AGXT2 (307184485); alanine-glyoxylate transaminase / serine-glyoxylate transaminase / serine-pyruvate transaminase: AGXT.
* Glyoxylate <=> Glycine. L-Alanine + Glyoxylate <=> Pyruvate + Glycine (R00369, EC 2.6.1.44). Catalysed by alanine-glyoxylate transaminase / (R)-3-amino-2-methylpropionate-pyruvate transaminase: AGXT2; alanine-glyoxylate transaminase / serine-glyoxylate transaminase / serine-pyruvate transaminase: AGXT.
* Hydroxypyruvate <=> D-Glycerate. D-Glycerate + NADP+ <=> Hydroxypyruvate + NADPH + H+ (R01392, EC 1.1.1.79, 1.1.1.81). Catalysed by glyoxylate/hydroxypyruvate reductase: GRHPR.
* Malonyl-[acp] methyl ester <=> 3-Ketoglutaryl-[acp] methyl ester. Malonyl-[acp] methyl ester + Malonyl-[acyl-carrier protein] <=> 3-Ketoglutaryl-[acp] methyl ester + CO2 + Acyl-carrier protein (R10115, EC 2.3.1.179). Catalysed by 3-oxoacyl-[acyl-carrier-protein] synthase II: OXSM.
* Glutaryl-[acp] methyl ester <=> 3-Ketopimeloyl-[acp] methyl ester. Glutaryl-[acp] methyl ester + Malonyl-[acyl-carrier protein] <=> 3-Ketopimeloyl-[acp] methyl ester + CO2 + Acyl-carrier protein (R10119, EC 2.3.1.179). Catalysed by 3-oxoacyl-[acyl-carrier-protein] synthase II: OXSM.
* Uridine <=> alpha-D-Ribose 1-phosphate. Uridine + Orthophosphate <=> Uracil + alpha-D-Ribose 1-phosphate (R01876, EC 2.4.2.3). Catalysed by uridine phosphorylase: UPP2 (307188288), UPP1 (307191614).
* Riboflavin <=> FMN. ATP + Riboflavin <=> ADP + FMN (R00549, EC 2.7.1.26). Catalysed by riboflavin kinase: ACYUVP_000413 (307175140), ACYUVP_007440 (307182167), ACYUVP_008323 (307183050), RFK (307188607).
* FMN <=> FAD. ATP + FMN <=> Diphosphate + FAD (R00161, EC 2.7.7.2). Catalysed by FAD synthetase: FLAD1 (307189008).
* 1-Phosphatidyl-D-myo-inositol <=> (GlcNAc)1 (Ino-P)1. UDP-N-acetyl-D-glucosamine + 1-Phosphatidyl-D-myo-inositol <=> UDP + G00143 (R05916, EC 2.4.1.198). Catalysed by phosphatidylinositol N-acetylglucosaminyltransferase subunit A: PIGA (307180011); phosphatidylinositol N-acetylglucosaminyltransferase subunit H: PIGH (307179373); phosphatidylinositol N-acetylglucosaminyltransferase subunit C: PIGC (307186725); phosphatidylinositol N-acetylglucosaminyltransferase subunit Q: PIGQ (307198598); phosphatidylinositol N-acetylglucosaminyltransferase subunit P: PIGP (307187001); dolichol phosphate-mannose biosynthesis regulatory protein: DPM2 (307189079).
* (GlcNAc)1 (Ino-P)1 <=> (GlcN)1 (Ino-P)1. G00143 + H2O <=> G00144 + Acetate (R05917, EC 3.5.1.89). Catalysed by N-acetylglucosaminylphosphatidylinositol deacetylase: PIGL (307177317).
* (GlcN)1 (Ino(acyl)-P)1 <=> (GlcN)1 (Ino(acyl)-P)1 (Man)1. Dolichyl phosphate D-mannose + G00145 <=> Dolichyl phosphate + G00146 (R05919, EC 2.4.1.-). Catalysed by GPI mannosyltransferase 1 subunit X: PIGX (307186361).
* (GlcN)1 (Ino(acyl)-P)1 (Man)2 <=> (GlcN)1 (Ino(acyl)-P)1 (Man)2 (EtN)1 (P)1. G13128 + Phosphatidylethanolamine <=> G00148 + 1,2-Diacyl-sn-glycerol (R12351, EC 2.7.-.-). Catalysed by GPI ethanolamine phosphate transferase 1: PIGN (307197416).
* (GlcN)1 (Ino(acyl)-P)1 (Man)2 (EtN)1 (P)1 <=> (GlcN)1 (Ino(acyl)-P)1 (Man)3 (EtN)1 (P)1. Dolichyl phosphate D-mannose + G00148 <=> Dolichyl phosphate + G00149 (R05922, EC 2.4.1.-). Catalysed by GPI mannosyltransferase 3: PIGB (307182810).
* (GlcN)1 (Ino(acyl)-P)1 (Man)3 (EtN)1 (P)1 <=> (GlcN)1 (Ino(acyl)-P)1 (Man)3 (EtN)2 (P)2. Phosphatidylethanolamine + G00149 <=> 1,2-Diacyl-sn-glycerol + G13044 (R08107, EC 2.7.-.-). Catalysed by GPI ethanolamine phosphate transferase 2/3 subunit F: PIGF (307196380).
* (GlcN)1 (Ino(acyl)-P)1 (Man)3 (EtN)2 (P)2 <=> (GlcN)1 (Ino(acyl)-P)1 (Man)3 (EtN)3 (P)3. Phosphatidylethanolamine + G13044 <=> 1,2-Diacyl-sn-glycerol + G13152 (R12702, EC 2.7.-.-). Catalysed by GPI ethanolamine phosphate transferase 2/3 subunit F: PIGF.
* D-Xylulose <=> D-Xylulose 5-phosphate. ATP + D-Xylulose <=> ADP + D-Xylulose 5-phosphate (R01639, EC 2.7.1.17). Catalysed by xylulokinase: XYLB (307193398).
* L-Cystathionine <=> L-Homocysteine. L-Cystathionine + H2O <=> L-Homocysteine + Ammonia + Pyruvate (R01286, EC 4.4.1.13). Catalysed by kynurenine---oxoglutarate transaminase / cysteine-S-conjugate beta-lyase / glutamine---phenylpyruvate transaminase: KYAT3 (307184322), KYAT1 (307188725).
* Cob(II)yrinate a,c diamide <=> Adenosyl cobyrinate a,c diamide. 2 ATP + 2 Cob(II)yrinate a,c diamide + [Reduced NADPH---hemoprotein reductase] <=> 2 Triphosphate + 2 Adenosyl cobyrinate a,c diamide + [Oxidized NADPH---hemoprotein reductase] (R12184, EC 2.5.1.17). Catalysed by cob(I)alamin adenosyltransferase: MMAB (307197071).
* 5-Carboxy-2-pentenoyl-CoA <=> (3S)-3-Hydroxyadipyl-CoA. 5-Carboxy-2-pentenoyl-CoA + H2O <=> (3S)-3-Hydroxyadipyl-CoA (R06942, EC 4.2.1.17). Catalysed by enoyl-CoA hydratase: ECHS1; enoyl-CoA hydratase / 3-hydroxyacyl-CoA dehydrogenase / 3,2-trans-enoyl-CoA isomerase: EHHADH; enoyl-CoA hydratase / long-chain 3-hydroxyacyl-CoA dehydrogenase: HADHA.
* (3S)-3-Hydroxyadipyl-CoA <=> 3-Oxoadipyl-CoA. (3S)-3-Hydroxyadipyl-CoA + NAD+ <=> 3-Oxoadipyl-CoA + NADH + H+ (R06941, EC 1.1.1.35). Catalysed by enoyl-CoA hydratase / 3-hydroxyacyl-CoA dehydrogenase / 3,2-trans-enoyl-CoA isomerase: EHHADH.
* L-Tryptophan <=> L-Formylkynurenine. L-Tryptophan + Oxygen <=> L-Formylkynurenine (R00678, EC 1.13.11.52). Catalysed by indoleamine 2,3-dioxygenase: IDO2 (307179711), IDO1 (307179718).
* Nicotinate D-ribonucleotide <=> Deamino-NAD+. ATP + Nicotinate D-ribonucleotide <=> Diphosphate + Deamino-NAD+ (R03005, EC 2.7.7.1, 2.7.7.18). Catalysed by nicotinamide mononucleotide adenylyltransferase: NMNAT2 (307175339), NMNAT3 (307186451), NMNAT1 (307193729).
* Deamino-NAD+ <=> NAD+. ATP + Deamino-NAD+ + L-Glutamine + H2O <=> AMP + Diphosphate + NAD+ + L-Glutamate (R00257, EC 6.3.5.1). Catalysed by NAD+ synthase (glutamine-hydrolysing): NADSYN1 (307190528).
* 3-Methoxy-4-hydroxy-5-polyprenylbenzoate <=> 2-Polyprenyl-6-methoxyphenol. 3-Methoxy-4-hydroxy-5-polyprenylbenzoate <=> 2-Polyprenyl-6-methoxyphenol + CO2 (R08772, EC 4.1.1.130). Catalysed by 4-hydroxy-3-methoxy-5-polyprenylbenzoate decarboxylase: COQ4 (307189631).
* 2-Polyprenyl-3-methyl-6-methoxy-1,4-benzoquinone <=> 2-Polyprenyl-3-methyl-5-hydroxy-6-methoxy-1,4-benzoquinone. 2-Polyprenyl-3-methyl-6-methoxy-1,4-benzoquinone + NADH + Oxygen <=> 2-Polyprenyl-3-methyl-5-hydroxy-6-methoxy-1,4-benzoquinone + NAD+ + H2O (R13408, EC 1.14.13.253). Catalysed by 3-demethoxyubiquinone 3-hydroxylase (NADH): COQ7 (307174777).
* ADP <=> dADP. dADP + Thioredoxin disulfide + H2O <=> Thioredoxin + ADP (R02017, EC 1.17.4.1). Catalysed by ribonucleoside-diphosphate reductase subunit M2: RRM2B (307176081).
* GDP <=> dGDP. dGDP + Thioredoxin disulfide + H2O <=> GDP + Thioredoxin (R02019, EC 1.17.4.1). Catalysed by ribonucleoside-diphosphate reductase subunit M2: RRM2B.
* CDP <=> dCDP. dCDP + Thioredoxin disulfide + H2O <=> Thioredoxin + CDP (R02024, EC 1.17.4.1). Catalysed by ribonucleoside-diphosphate reductase subunit M2: RRM2B.
* UDP <=> dUDP. dUDP + Thioredoxin disulfide + H2O <=> Thioredoxin + UDP (R02018, EC 1.17.4.1). Catalysed by ribonucleoside-diphosphate reductase subunit M2: RRM2B.
* Oxaloacetate <=> L-Aspartate. L-Aspartate + 2-Oxoglutarate <=> Oxaloacetate + L-Glutamate (R00355, EC 2.6.1.1). Catalysed by aspartate aminotransferase, mitochondrial: GOT2.
* L-Glutamate <=> N-Acetyl-L-glutamate. Acetyl-CoA + L-Glutamate <=> CoA + N-Acetyl-L-glutamate (R00259, EC 2.3.1.1). Catalysed by N-acetylglutamate synthase: NAGS (307177682).
* L-Citrulline + L-Aspartate <=> N-(L-Arginino)succinate. ATP + L-Citrulline + L-Aspartate <=> AMP + Diphosphate + N-(L-Arginino)succinate (R01954, EC 6.3.4.5). Catalysed by argininosuccinate synthase: ASS1 (307189253).
* (R)-4'-Phosphopantothenoyl-L-cysteine <=> Pantetheine 4'-phosphate. (R)-4'-Phosphopantothenoyl-L-cysteine <=> Pantetheine 4'-phosphate + CO2 (R03269, EC 4.1.1.36). Catalysed by phosphopantothenoylcysteine decarboxylase: PPCDC (307181714).
* 7,8-Dihydroneopterin 3'-triphosphate <=> 6-Carboxy-5,6,7,8-tetrahydropterin. 7,8-Dihydroneopterin 3'-triphosphate + H2O <=> 6-Carboxy-5,6,7,8-tetrahydropterin + Acetaldehyde + Triphosphate (R09959, EC 4.1.2.50). Catalysed by 6-pyruvoyltetrahydropterin/6-carboxytetrahydropterin synthase: PTS (307190085).
* Acetate <=> Acetyl-CoA. ATP + Acetate + CoA <=> AMP + Diphosphate + Acetyl-CoA (R00235, EC 6.2.1.1). Catalysed by acetyl-CoA synthetase: ACSS1 (307198441), ACSS2 (307199031).
* 2-Amino-3-carboxymuconate semialdehyde <=> 2-Aminomuconate semialdehyde. 2-Amino-3-carboxymuconate semialdehyde <=> 2-Aminomuconate semialdehyde + CO2 (R04323, EC 4.1.1.45). Catalysed by aminocarboxymuconate-semialdehyde decarboxylase: ACMSD (307188205).
* 2-Aminomuconate semialdehyde <=> 2-Aminomuconate. 2-Aminomuconate semialdehyde + NAD+ + H2O <=> 2-Aminomuconate + H+ + NADH (R03889, EC 1.2.1.32). Catalysed by aminomuconate-semialdehyde dehydrogenase: ALDH8A1 (307195496).
* Formate + Tetrahydrofolate <=> 10-Formyltetrahydrofolate. Tetrahydrofolate + Formate + ATP <=> ADP + Orthophosphate + 10-Formyltetrahydrofolate (R00943, EC 6.3.4.3). Catalysed by monofunctional C1-tetrahydrofolate synthase, mitochondrial: MTHFD1L (307195066).
* (R)-5-Phosphomevalonate <=> (R)-5-Diphosphomevalonate. ATP + (R)-5-Phosphomevalonate <=> ADP + (R)-5-Diphosphomevalonate (R03245, EC 2.7.4.2). Catalysed by phosphomevalonate kinase: PMVK (307188365).
* IMP <=> Inosine. IMP + H2O <=> Inosine + Orthophosphate (R01126, EC 3.1.3.5). Catalysed by 5'-nucleotidase: NT5C2, NT5M, NT5C, NT5C1A, NT5C1B.
* AMP <=> Adenosine. AMP + H2O <=> Adenosine + Orthophosphate (R00183, EC 3.1.3.5). Catalysed by 5'-nucleotidase: NT5C2, NT5M, NT5C, NT5C1A, NT5C1B.
* Thiamine <=> Thiamin diphosphate. ATP + Thiamine <=> AMP + Thiamin diphosphate (R00619, EC 2.7.6.2). Catalysed by thiamine pyrophosphokinase: TPK1 (307191818).
* L-Glutamine <=> Carbamoyl phosphate. 2 ATP + L-Glutamine + HCO3- + H2O <=> 2 ADP + Orthophosphate + L-Glutamate + Carbamoyl phosphate (R00575, EC 6.3.5.5). Catalysed by carbamoyl-phosphate synthase / aspartate carbamoyltransferase / dihydroorotase: CAD (307195861).
* Carbamoyl phosphate <=> N-Carbamoyl-L-aspartate. Carbamoyl phosphate + L-Aspartate <=> Orthophosphate + N-Carbamoyl-L-aspartate (R01397, EC 2.1.3.2). Catalysed by carbamoyl-phosphate synthase / aspartate carbamoyltransferase / dihydroorotase: CAD.
* N-Carbamoyl-L-aspartate <=> (S)-Dihydroorotate. (S)-Dihydroorotate + H2O <=> N-Carbamoyl-L-aspartate (R01993, EC 3.5.2.3). Catalysed by carbamoyl-phosphate synthase / aspartate carbamoyltransferase / dihydroorotase: CAD.
* L-Histidine <=> Urocanate. L-Histidine <=> Urocanate + Ammonia (R01168, EC 4.3.1.3). Catalysed by histidine ammonia-lyase: HAL (307194164).
* Urocanate <=> 4-Imidazolone-5-propanoate. 4-Imidazolone-5-propanoate <=> Urocanate + H2O (R02914, EC 4.2.1.49). Catalysed by urocanate hydratase: UROC1 (307193212).
* (Gal)2 (GlcNAc)2 (S)2 <=> (Gal)1 (GlcNAc)2 (S)2. G01977 + H2O <=> G13073 + D-Galactose (R07807, EC 3.2.1.23). Catalysed by beta-galactosidase: GLB1 (307192251).
* (Gal)1 (GlcNAc)2 (S)2 <=> (Gal)1 (GlcNAc)2 (S)1. G13073 + H2O <=> G13074 + Sulfate (R07808, EC 3.1.6.14). Catalysed by N-acetylglucosamine-6-sulfatase: GNS.
* 7,8-Dihydroneopterin 3'-triphosphate <=> 6-Pyruvoyltetrahydropterin. 7,8-Dihydroneopterin 3'-triphosphate <=> 6-Pyruvoyltetrahydropterin + Triphosphate (R04286, EC 4.2.3.12). Catalysed by 6-pyruvoyltetrahydropterin/6-carboxytetrahydropterin synthase: PTS.
* 6-Pyruvoyltetrahydropterin <=> Tetrahydrobiopterin. Tetrahydrobiopterin + 2 NADP+ <=> 6-Pyruvoyltetrahydropterin + 2 NADPH + 2 H+ (R08208, EC 1.1.1.153). Catalysed by sepiapterin reductase: SPR (307196419).
* dTMP <=> dTDP. ATP + dTMP <=> ADP + dTDP (R02094, EC 2.7.4.9). Catalysed by dTMP kinase: DTYMK (307187677).
* N-Acetyl-alpha-D-glucosamine 1-phosphate <=> UDP-N-acetyl-alpha-D-glucosamine. UTP + N-Acetyl-alpha-D-glucosamine 1-phosphate <=> Diphosphate + UDP-N-acetyl-alpha-D-glucosamine (R00416, EC 2.7.7.23). Catalysed by UDP-N-acetylglucosamine/UDP-N-acetylgalactosamine diphosphorylase: UAP1 (307183565), UAP1L1 (307189311).
* (2R)-3-Sulfolactate <=> 3-Sulfopyruvate. (2R)-3-Sulfolactate + NAD+ <=> 3-Sulfopyruvate + NADH + H+ (R07136, EC 1.1.1.37). Catalysed by malate dehydrogenase: MDH2.
* N-Acetylornithine <=> L-Ornithine. N-Acetylornithine + H2O <=> Acetate + L-Ornithine (R00669, EC 3.5.1.14). Catalysed by aminoacylase: ACYUVP_018740 (307193467).
* L-Aspartate <=> beta-Alanine. L-Aspartate <=> beta-Alanine + CO2 (R00489, EC 4.1.1.15). Catalysed by glutamate decarboxylase: GAD2 (307181999), GAD1 (307187911).
* Pantothenate <=> D-4'-Phosphopantothenate. ATP + Pantothenate <=> ADP + D-4'-Phosphopantothenate (R03018, EC 2.7.1.33). Catalysed by type II pantothenate kinase: PANK1 (307175342), PANK3 (307184327), PANK2 (307197590).
* Sphinganine <=> Dihydroceramide. Acyl-CoA + Sphinganine <=> CoA + Dihydroceramide (R06517, EC 2.3.1.297, 2.3.1.298). Catalysed by very-long-chain ceramide synthase / ultra-long-chain ceramide synthase: CERS3 (307182277).
* N-Acylsphingosine <=> Sphingosine. N-Acylsphingosine + H2O <=> Fatty acid + Sphingosine (R01494, EC 3.5.1.23). Catalysed by alkaline ceramidase: ACER1 (307184759), ACER2 (307189194); acid ceramidase: ASAH1 (307179764).
* (GalNAc)2 (GlcA)1 (LIdoA)1 (S)2 <=> (GalNAc)2 (GlcA)1 (S)2. G13042 + H2O <=> G12336 + L-Iduronic acid (R07822, EC 3.2.1.76). Catalysed by L-iduronidase: IDUA.
* (GalNAc)2 (GlcA)1 (S)1 <=> DWA-2. G13043 + H2O <=> DWA-2 + N-Acetylgalactosamine (R07824, EC 3.2.1.35). Catalysed by hyaluronoglucosaminidase: HYAL4 (307191978).
* Precursor Z <=> Molybdopterin. Precursor Z + 2 Thiocarboxy-[sulfur-carrier protein] <=> Molybdopterin + 2 Sulfur-carrier protein (R09395, EC 2.8.1.12). Catalysed by molybdopterin synthase catalytic subunit: MOCS2 (307185128).
* Sarcosine <=> Glycine. Sarcosine + H2O + Oxygen <=> Glycine + Formaldehyde + Hydrogen peroxide (R00610, EC 1.5.3.1). Catalysed by sarcosine oxidase / L-pipecolate oxidase: PIPOX (307177020).
* 3-Aminopropanal <=> beta-Alanine. 3-Aminopropanal + NAD+ + H2O <=> beta-Alanine + NADH + H+ (R00904, EC 1.2.1.3). Catalysed by aldehyde dehydrogenase family 9 member A1: ALDH9A1 (307190303).
* Caffeine <=> 1,7-Dimethylxanthine. Caffeine + NADPH + Oxygen + H+ <=> 1,7-Dimethylxanthine + NADP+ + Formaldehyde + H2O (R07939, EC 1.14.14.1). Catalysed by cytochrome P450 family 1 subfamily A2: CYP1A2 (307182522).
* GDP-mannose <=> GDP-4-dehydro-6-deoxy-D-mannose. GDP-mannose <=> GDP-4-dehydro-6-deoxy-D-mannose + H2O (R00888, EC 4.2.1.47). Catalysed by GDPmannose 4,6-dehydratase: GMDS (307193012).
* N-Acetyl-alpha-D-galactosamine 1-phosphate <=> UDP-N-acetyl-D-galactosamine. UTP + N-Acetyl-alpha-D-galactosamine 1-phosphate <=> Diphosphate + UDP-N-acetyl-D-galactosamine (R10183, EC 2.7.7.83). Catalysed by UDP-N-acetylglucosamine/UDP-N-acetylgalactosamine diphosphorylase: UAP1, UAP1L1.
* Androstenedione <=> Testosterone. Testosterone + NAD+ <=> Androstenedione + NADH + H+ (R01836, EC 1.1.1.239). Catalysed by 17beta-estradiol 17-dehydrogenase / 3alpha(17beta)-hydroxysteroid dehydrogenase (NAD+): HSD17B2 (307179109); 17beta-estradiol 17-dehydrogenase / 3alpha(17beta)-hydroxysteroid dehydrogenase (NAD+) / 3-oxoacyl-[acyl-carrier protein] reductase alpha subunit: HSD17B8 (307192158).
* Testosterone <=> Dihydrotestosterone. Dihydrotestosterone + NADP+ <=> Testosterone + NADPH + H+ (R02497, EC 1.3.1.22). Catalysed by 3-oxo-5-alpha-steroid 4-dehydrogenase 2: SRD5A2 (307196386); 3-oxo-5-alpha-steroid 4-dehydrogenase 3 / polyprenol reductase: ACYUVP_007871 (307182598), SRD5A3 (307186216).
* Cortisol <=> Cortisone. Cortisol + NADP+ <=> Cortisone + NADPH + H+ (R02836, EC 1.1.1.146). Catalysed by corticosteroid 11-beta-dehydrogenase isozyme 1: HSD11B1L (307184761), HSD11B1 (307195484).
* Xanthosine 5'-phosphate <=> GMP. ATP + Xanthosine 5'-phosphate + Ammonia <=> AMP + Diphosphate + GMP (R01230, EC 6.3.5.2). Catalysed by GMP synthase (glutamine-hydrolysing): GMPS (307186286).
* Xanthosine 5'-phosphate <=> GMP. ATP + Xanthosine 5'-phosphate + L-Glutamine + H2O <=> AMP + Diphosphate + GMP + L-Glutamate (R01231, EC 6.3.5.2). Catalysed by GMP synthase (glutamine-hydrolysing): GMPS.
* UMP <=> UDP. ATP + UMP <=> ADP + UDP (R00158, EC 2.7.4.14). Catalysed by UMP-CMP kinase: CMPK1 (307182134).
* D-myo-Inositol 3,4-bisphosphate <=> 1D-myo-Inositol 3-phosphate. D-myo-Inositol 3,4-bisphosphate + H2O <=> 1D-myo-Inositol 3-phosphate + Orthophosphate (R04372, EC 3.1.3.66). Catalysed by inositol polyphosphate-4-phosphatase: INPP4B (307185777), INPP4A (307195941).
* Glycerone <=> Glycerone phosphate. ATP + Glycerone <=> ADP + Glycerone phosphate (R01011, EC 2.7.1.29). Catalysed by triose/dihydroxyacetone kinase / FAD-AMP lyase (cyclizing): TKFC (307189896).
* L-Arginine <=> Agmatine. L-Arginine <=> Agmatine + CO2 (R00566, EC 4.1.1.19). Catalysed by arginine decarboxylase: AZIN2 (307194404).
* N4-Acetylaminobutanal <=> 4-Acetamidobutanoate. N4-Acetylaminobutanal + NAD+ + H2O <=> 4-Acetamidobutanoate + NADH + H+ (R05050, EC 1.2.1.3). Catalysed by aldehyde dehydrogenase family 9 member A1: ALDH9A1.
* (Xyl)1 (Ser)1 <=> (Gal)1 (Xyl)1 (Ser)1. UDP-D-galactose + G00154 <=> UDP + G00155 (R05926, EC 2.4.1.133). Catalysed by xylosylprotein 4-beta-galactosyltransferase: B4GALT7 (307184164).
* C22963 <=> C22964. C22963 + H2O <=> C22964 + Unsaturated fatty acid (R13394, EC 3.1.1.-). Catalysed by post-GPI attachment to proteins factor 3: PGAP3 (307177594).
* O-Phospho-L-serine <=> L-Serine. O-Phospho-L-serine + H2O <=> L-Serine + Orthophosphate (R00582, EC 3.1.3.3). Catalysed by phosphoserine phosphatase: PSPH (307198642).
* Phenylpyruvate <=> L-Phenylalanine. L-Phenylalanine + 2-Oxoglutarate <=> Phenylpyruvate + L-Glutamate (R00694, EC 2.6.1.1, 2.6.1.5). Catalysed by tyrosine aminotransferase: TAT; aspartate aminotransferase, mitochondrial: GOT2.
